Pseudomonas_E_iridis_S35_bc30_testmultiplegenomes (TheMEMOLab/SalmonMicrobialGenomeAtlas_SMGA): Sulfur metabolism
Organism: an organism or community that the file does not name
7 reactions and 14 genes.

reaction | equation | compartment | EC | gene rule | PMID
Sulfate adenyltransferase | ATP + GTP + Water + sulfate -> 5-adenylyl sulfate(2-) + GDP + hydrogenphosphate + Diphosphate | cytosol | 2.7.7.4 | Pseudomonas_E_iridis_S35_bc30__testmultiplegenomes.RAST.CDS.4624 and Pseudomonas_E_iridis_S35_bc30__testmultiplegenomes.RAST.CDS.4625 | -
O3-Acetyl-L-serine acetate-lyase (adding hydrogen sulfide) | O-Acetyl-L-serine + thiosulfate(2-) <-> Acetate + S-sulfocysteine | cytosol | 2.5.1.47 | Pseudomonas_E_iridis_S35_bc30__testmultiplegenomes.RAST.CDS.1314 | -
sulfite reductase (NADPH2) | 3 Water + Hydrogen sulfide + 3 Nicotinamide adenine dinucleotide phosphate <-> 5 proton + 3 Nicotinamide adenine dinucleotide phosphate - reduced + Sulfite | cytosol | 1.8.1.2 | Pseudomonas_E_iridis_S35_bc30__testmultiplegenomes.RAST.CDS.5386 and (Pseudomonas_E_iridis_S35_bc30__testmultiplegenomes.RAST.CDS.2348 or Pseudomonas_E_iridis_S35_bc30__testmultiplegenomes.RAST.CDS.2835 or Pseudomonas_E_iridis_S35_bc30__testmultiplegenomes.RAST.CDS.2836) | -
Thiosulfate Sulfurtransferase | hydrogen cyanide + thiosulfate(2-) <-> proton + Sulfite + thiocyanate | cytosol | - | (Pseudomonas_E_iridis_S35_bc30__testmultiplegenomes.RAST.CDS.5005 or Pseudomonas_E_iridis_S35_bc30__testmultiplegenomes.RAST.CDS.132) or Pseudomonas_E_iridis_S35_bc30__testmultiplegenomes.RAST.CDS.340 | -
FMN-dependent monooxygenase taurine | Reduced FMN + O2 + Taurine -> Aminoacetaldehyde + FMN + Water + proton + Sulfite | cytosol | - | Pseudomonas_E_iridis_S35_bc30__testmultiplegenomes.RAST.CDS.63 | -
AMP,sulfite:thioredoxin-disulfide oxidoreductase(adenosine-5-phosphosulfate-forming) | Water + Phosphoadenosine phosphosulfate + Reduced thioredoxin -> AMP + 2 proton + hydrogenphosphate + Sulfite + Oxidized thioredoxin | cytosol | - | Pseudomonas_E_iridis_S35_bc30__testmultiplegenomes.RAST.CDS.3707 | -
Thioredoxin reductase (EC 1.8.1.9) | proton + Nicotinamide adenine dinucleotide phosphate - reduced + Oxidized thioredoxin <-> Nicotinamide adenine dinucleotide phosphate + Reduced thioredoxin | cytosol | - | Pseudomonas_E_iridis_S35_bc30__testmultiplegenomes.RAST.CDS.4099 or Pseudomonas_E_iridis_S35_bc30__testmultiplegenomes.RAST.CDS.4615 | -

Genes: Pseudomonas_E_iridis_S35_bc30__testmultiplegenomes.RAST.CDS.3707, Pseudomonas_E_iridis_S35_bc30__testmultiplegenomes.RAST.CDS.4624, Pseudomonas_E_iridis_S35_bc30__testmultiplegenomes.RAST.CDS.4625, Pseudomonas_E_iridis_S35_bc30__testmultiplegenomes.RAST.CDS.1314, Pseudomonas_E_iridis_S35_bc30__testmultiplegenomes.RAST.CDS.5386, Pseudomonas_E_iridis_S35_bc30__testmultiplegenomes.RAST.CDS.2348, Pseudomonas_E_iridis_S35_bc30__testmultiplegenomes.RAST.CDS.2835, Pseudomonas_E_iridis_S35_bc30__testmultiplegenomes.RAST.CDS.2836, Pseudomonas_E_iridis_S35_bc30__testmultiplegenomes.RAST.CDS.63, Pseudomonas_E_iridis_S35_bc30__testmultiplegenomes.RAST.CDS.5005, Pseudomonas_E_iridis_S35_bc30__testmultiplegenomes.RAST.CDS.132, Pseudomonas_E_iridis_S35_bc30__testmultiplegenomes.RAST.CDS.340, Pseudomonas_E_iridis_S35_bc30__testmultiplegenomes.RAST.CDS.4099, Pseudomonas_E_iridis_S35_bc30__testmultiplegenomes.RAST.CDS.4615